Galactose metabolism in Porphyromonas uenonis 60 3
Subsystem of AGORA2 Porphyromonas uenonis 60 3, a genome-scale metabolic model of Porphyromonas uenonis 60 3, version 2.01. It holds 3 reactions and 2 genes.
Reactions are grouped by the subsystem they have in other AGORA2 strains.

1. 2-dehydro-3-deoxy-6-phosphogalactonate aldolase, EC 4.1.2.21
   2-Dehydro-3-deoxy-D-galactonate 6-phosphate <-> Glyceraldehyde 3-phosphate + Pyruvate  (cytoplasm)
   Genes: g.2611.peg.775
   MetaNetX MNXR55208

2. UTP-Glucose-1-Phosphate Uridylyltransferase, EC 2.7.7.9
   D-Glucose 1-phosphate + H+ + UTP <-> Diphosphate + UDPglucose  (cytoplasm)
   MetaNetX MNXR69105

3. UDPglucose 4-Epimerase, EC 5.1.3.2
   UDPglucose <-> UDP-D-galactose(2-)  (cytoplasm)
   Genes: g.2611.peg.1414
   KEGG R00291; MetaNetX MNXR105057

Genes: g.2611.peg.775, g.2611.peg.1414